unknown_taxon_SEED_model (freiburgermsu/CommScores): Reactions with no subsystem (part 1 of 4)
Organism: an organism or community that the file does not name
393 reactions and 550 genes.

1. FACOAL160(ISO) (rxn05250_c0), EC 6.2.1.3
   ATP + CoA + fa6 => PPi + AMP + fa6coa  (cytosol)
   Genes: BI_S3_assembly.RAST.CDS.1387 or BI_S3_assembly.RAST.CDS.1387_mRNA

2. isohexadecanoyl-glycerol-3-phosphate O-acyltransferase (rxn10210_c0), EC 2.3.1.15
   Glycerol-3-phosphate + fa6coa => CoA + 1-isohexadecanoyl-sn-glycerol 3-phosphate  (cytosol)
   Genes: BI_S3_assembly.RAST.CDS.3776 or BI_S3_assembly.RAST.CDS.3776_mRNA

3. Acyl carrier protein acetyltransferase (rxn05457_c0)
   CoA + Myristoyl-ACP <=> Myristoyl-CoA + ACP  (cytosol)
   Genes: BI_S3_assembly.RAST.CDS.1064 or BI_S3_assembly.RAST.CDS.1064_mRNA or BI_S3_assembly.RAST.CDS.884 or BI_S3_assembly.RAST.CDS.884_mRNA

4. myristoyl CoA hydrolase (rxn08441_c0), EC 3.1.2.2
   H2O + Myristoyl-CoA => CoA + H+ + Myristic acid  (cytosol)
   Genes: BI_S3_assembly.RAST.CDS.116 or BI_S3_assembly.RAST.CDS.116_mRNA

5. Lysophospholipase L2 (2-acylglycerophosphoethanolamine, n-C14:0) (rxn08839_c0), EC 3.1.1.5
   H2O + 2-Acyl-sn-glycero-3-phosphoethanolamine tetradecanoyl <=> H+ + Glycerophosphoethanolamine + Myristic acid  (cytosol)
   Genes: BI_S3_assembly.RAST.CDS.4260 or BI_S3_assembly.RAST.CDS.4260_mRNA

6. Lysophospholipase L1 (2-acylglycerophosphoethanolamine, n-C16:1) (periplasm) (rxn08807_c0), EC 3.1.1.5
   H2O + 1-Acyl-sn-glycero-3-phosphoethanolamine hexadec-9-enoyl <=> H+ + Glycerophosphoethanolamine + hexadecenoate  (cytosol)
   Genes: BI_S3_assembly.RAST.CDS.4260 or BI_S3_assembly.RAST.CDS.4260_mRNA

7. Lysophospholipase L2 (2-acylglycerophosphoethanolamine, n-C12:0) (rxn08838_c0), EC 3.1.1.5
   H2O + 2-Acyl-sn-glycero-3-phosphoethanolamine dodecanoyl <=> H+ + Glycerophosphoethanolamine + ddca  (cytosol)
   Genes: BI_S3_assembly.RAST.CDS.4260 or BI_S3_assembly.RAST.CDS.4260_mRNA

8. Lysophospholipase L1 (2-acylglycerophosphoethanolamine, n-C18:1) (periplasm) (rxn08809_c0), EC 3.1.1.5
   H2O + L-2-Lysophosphatidylethanolamine <=> H+ + Glycerophosphoethanolamine + octadecenoate  (cytosol)
   Genes: BI_S3_assembly.RAST.CDS.4260 or BI_S3_assembly.RAST.CDS.4260_mRNA

9. Lysophospholipase L2 (2-acylglycerophosphoethanolamine, n-C16:0) (rxn08841_c0), EC 3.1.1.5
   H2O + 2-Acyl-sn-glycero-3-phosphoethanolamine (n-C16:0) <=> H+ + Palmitate + Glycerophosphoethanolamine  (cytosol)
   Genes: BI_S3_assembly.RAST.CDS.4260 or BI_S3_assembly.RAST.CDS.4260_mRNA

10. Lysophospholipase L1 (2-acylglycerophosphotidate, n-C16:0) (periplasm) (rxn08799_c0), EC 3.1.1.5
   H2O + 1-hexadecanoyl-sn-glycerol 3-phosphate <=> 2 H+ + Glycerol-3-phosphate + Palmitate  (cytosol)
   Genes: BI_S3_assembly.RAST.CDS.4260 or BI_S3_assembly.RAST.CDS.4260_mRNA

11. isopentadecanoyl-CDPdiacylglycerol:sn-glycerol-3-phosphate 3-phosphatidyltransferase (rxn10262_c0), EC 2.7.8.5
   Glycerol-3-phosphate + CDP-1,2-diisopentadecanoylglycerol <=> CMP + Diisopentadecanoylphosphatidylglycerophosphate  (cytosol)
   Genes: BI_S3_assembly.RAST.CDS.2643 or BI_S3_assembly.RAST.CDS.2643_mRNA

12. isopentadecanoyl-Phosphatidylglycerophosphate phosphohydrolase (rxn10268_c0), EC 3.1.3.27
   H2O + Diisopentadecanoylphosphatidylglycerophosphate => Phosphate + H+ + Diisopentadecanoylphosphatidylglycerol  (cytosol)
   Genes: (BI_S3_assembly.RAST.CDS.76 or BI_S3_assembly.RAST.CDS.76_mRNA) or (BI_S3_assembly.RAST.CDS.2846 or BI_S3_assembly.RAST.CDS.2846_mRNA)

13. anteisopentadecanoyl-glycerol-3-phosphate O-acyltransferase (rxn10209_c0), EC 2.3.1.15
   Glycerol-3-phosphate + fa4coa => CoA + 1-anteisopentadecanoyl-sn-glycerol 3-phosphate  (cytosol)
   Genes: BI_S3_assembly.RAST.CDS.3776 or BI_S3_assembly.RAST.CDS.3776_mRNA

14. isoheptadecanoyl-glycerol-3-phosphate O-acyltransferase (rxn10205_c0), EC 2.3.1.15
   Glycerol-3-phosphate + fa11coa => CoA + 1-isoheptadecanoyl-sn-glycerol 3-phosphate  (cytosol)
   Genes: BI_S3_assembly.RAST.CDS.3776 or BI_S3_assembly.RAST.CDS.3776_mRNA

15. Lysophospholipase L2 (2-acylglycerophosphotidate, n-C12:0) (rxn08817_c0), EC 3.1.1.5
   H2O + 2-dodecanoyl-sn-glycerol 3-phosphate <=> 2 H+ + Glycerol-3-phosphate + ddca  (cytosol)
   Genes: BI_S3_assembly.RAST.CDS.4260 or BI_S3_assembly.RAST.CDS.4260_mRNA

16. Lysophospholipase L1 (2-acylglycerophosphotidate, n-C12:0) (periplasm) (rxn08796_c0), EC 3.1.1.5
   H2O + 1-dodecanoyl-sn-glycerol 3-phosphate <=> H+ + Glycerol-3-phosphate + ddca  (cytosol)
   Genes: BI_S3_assembly.RAST.CDS.4260 or BI_S3_assembly.RAST.CDS.4260_mRNA

17. Lysophospholipase L2 (2-acylglycerophosphotidate, n-C18:1) (rxn08823_c0), EC 3.1.1.5
   H2O + 2-octadec-11-enoyl-sn-glycerol 3-phosphate <=> 2 H+ + Glycerol-3-phosphate + octadecenoate  (cytosol)
   Genes: BI_S3_assembly.RAST.CDS.4260 or BI_S3_assembly.RAST.CDS.4260_mRNA

18. Lysophospholipase L1 (2-acylglycerophosphotidate, n-C18:1) (periplasm) (rxn08802_c0), EC 3.1.1.5
   H2O + 1-octadec-11-enoyl-sn-glycerol 3-phosphate <=> 2 H+ + Glycerol-3-phosphate + octadecenoate  (cytosol)
   Genes: BI_S3_assembly.RAST.CDS.4260 or BI_S3_assembly.RAST.CDS.4260_mRNA

19. anteisopentadecanoyl-CDPdiacylglycerol:sn-glycerol-3-phosphate 3-phosphatidyltransferase (rxn10263_c0), EC 2.7.8.5
   Glycerol-3-phosphate + CDP-1,2-dianteisopentadecanoylglycerol <=> CMP + Dianteisopentadecanoylphosphatidylglycerophosphate  (cytosol)
   Genes: BI_S3_assembly.RAST.CDS.2643 or BI_S3_assembly.RAST.CDS.2643_mRNA

20. anteisopentadecanoyl-Phosphatidylglycerophosphate phosphohydrolase (rxn10269_c0), EC 3.1.3.27
   H2O + Dianteisopentadecanoylphosphatidylglycerophosphate => Phosphate + H+ + Dianteisopentadecanoylphosphatidylglycerol  (cytosol)
   Genes: (BI_S3_assembly.RAST.CDS.76 or BI_S3_assembly.RAST.CDS.76_mRNA) or (BI_S3_assembly.RAST.CDS.2846 or BI_S3_assembly.RAST.CDS.2846_mRNA)

21. glycerol-3-phosphate acyltransferase (C18:0) (rxn08551_c0), EC 2.3.1.15
   H+ + Glycerol-3-phosphate + Octadecanoyl-ACP => ACP + 1-octadecanoyl-sn-glycerol 3-phosphate  (cytosol)
   Genes: BI_S3_assembly.RAST.CDS.3776 or BI_S3_assembly.RAST.CDS.3776_mRNA

22. acyl-[acyl-carrier-protein] synthetase  (n-C16:1) (rxn08017_c0), EC 6.2.1.20
   ATP + ACP + hexadecenoate => PPi + AMP + 2 H+ + Hexadecenoyl-ACP  (cytosol)
   Genes: BI_S3_assembly.RAST.CDS.3341 or ((BI_S3_assembly.RAST.CDS.1593 or BI_S3_assembly.RAST.CDS.1593_mRNA or BI_S3_assembly.RAST.CDS.1594 or BI_S3_assembly.RAST.CDS.1594_mRNA or BI_S3_assembly.RAST.CDS.886 or BI_S3_assembly.RAST.CDS.886_mRNA) and BI_S3_assembly.RAST.CDS.3341)

23. glycerol-3-phosphate acyltransferase (C16:1) (rxn08550_c0), EC 2.3.1.15
   2 H+ + Glycerol-3-phosphate + Hexadecenoyl-ACP => ACP + 1-hexadec-9-enoyl-sn-glycerol 3-phosphate  (cytosol)
   Genes: BI_S3_assembly.RAST.CDS.3776 or BI_S3_assembly.RAST.CDS.3776_mRNA

24. palmitate acyl carrier protein ligase (rxn08016_c0), EC 6.2.1.20
   ATP + Palmitate + ACP => PPi + AMP + 2 H+ + Palmitoyl-ACP  (cytosol)
   Genes: BI_S3_assembly.RAST.CDS.3341 or BI_S3_assembly.RAST.CDS.3341

25. glycerol-3-phosphate acyltransferase (C16:0) (rxn08549_c0), EC 2.3.1.15
   2 H+ + Glycerol-3-phosphate + Palmitoyl-ACP => ACP + 1-hexadecanoyl-sn-glycerol 3-phosphate  (cytosol)
   Genes: (BI_S3_assembly.RAST.CDS.3776 or BI_S3_assembly.RAST.CDS.3776_mRNA) or (BI_S3_assembly.RAST.CDS.1593 or BI_S3_assembly.RAST.CDS.1593_mRNA or BI_S3_assembly.RAST.CDS.1594 or BI_S3_assembly.RAST.CDS.1594_mRNA or BI_S3_assembly.RAST.CDS.886 or BI_S3_assembly.RAST.CDS.886_mRNA)

26. acyl-[acyl-carrier-protein] synthetase  (n-C8:0) (rxn08022_c0), EC 6.2.1.20, 6.2.1.47
   ATP + octanoate + ACP => PPi + AMP + H+ + Octanoyl-ACP  (cytosol)
   Genes: BI_S3_assembly.RAST.CDS.3341 or BI_S3_assembly.RAST.CDS.3341

27. laurate acyl carrier protein ligase (rxn08020_c0), EC 6.2.1.20
   ATP + ddca + ACP => PPi + AMP + H+ + Dodecanoyl-ACP  (cytosol)
   Genes: (BI_S3_assembly.RAST.CDS.1593 or BI_S3_assembly.RAST.CDS.1593_mRNA or BI_S3_assembly.RAST.CDS.1594 or BI_S3_assembly.RAST.CDS.1594_mRNA or BI_S3_assembly.RAST.CDS.886 or BI_S3_assembly.RAST.CDS.886_mRNA) and BI_S3_assembly.RAST.CDS.3341 and BI_S3_assembly.RAST.CDS.3341

28. glycerol-3-phosphate acyltransferase (C12:0) (rxn08546_c0), EC 2.3.1.15
   Glycerol-3-phosphate + Dodecanoyl-ACP => ACP + 1-dodecanoyl-sn-glycerol 3-phosphate  (cytosol)
   Genes: (BI_S3_assembly.RAST.CDS.1593 or BI_S3_assembly.RAST.CDS.1593_mRNA or BI_S3_assembly.RAST.CDS.1594 or BI_S3_assembly.RAST.CDS.1594_mRNA or BI_S3_assembly.RAST.CDS.886 or BI_S3_assembly.RAST.CDS.886_mRNA) and (BI_S3_assembly.RAST.CDS.3776 or BI_S3_assembly.RAST.CDS.3776_mRNA)

29. acyl-[acyl-carrier-protein] synthetase  (n-C14:1) (rxn08015_c0), EC 6.2.1.20
   ATP + ACP + tetradecenoate => PPi + AMP + 2 H+ + Tetradecenoyl-ACP  (cytosol)
   Genes: BI_S3_assembly.RAST.CDS.1593 or BI_S3_assembly.RAST.CDS.1593_mRNA or BI_S3_assembly.RAST.CDS.1594 or BI_S3_assembly.RAST.CDS.1594_mRNA or BI_S3_assembly.RAST.CDS.886 or BI_S3_assembly.RAST.CDS.886_mRNA

30. glycerol-3-phosphate acyltransferase (C14:1) (rxn08548_c0), EC 2.3.1.15
   2 H+ + Glycerol-3-phosphate + Tetradecenoyl-ACP => ACP + 1-tetradec-7-enoyl-sn-glycerol 3-phosphate  (cytosol)
   Genes: (BI_S3_assembly.RAST.CDS.3776 or BI_S3_assembly.RAST.CDS.3776_mRNA) or (BI_S3_assembly.RAST.CDS.1593 or BI_S3_assembly.RAST.CDS.1593_mRNA or BI_S3_assembly.RAST.CDS.1594 or BI_S3_assembly.RAST.CDS.1594_mRNA or BI_S3_assembly.RAST.CDS.886 or BI_S3_assembly.RAST.CDS.886_mRNA)

31. GramNegativeBiomass (bio1)
   0.0121667 DNA + 0.544167 Protein + 0.191167 mRNA + 0.00160004 CoA + 0.00160004 ACP + 0.00160004 NAD + 0.00160004 NADP + 0.00160004 K+ + 0.00160004 Mg + 0.00160004 fe3 + 0.00160004 Ca2+ + 0.00160004 Cl- + 0.00160004 Co2+ + 0.00160004 Cu2+ + 0.00160004 FAD + 0.00160004 Fe2+ + 0.00160004 Mn2+ + 0.00160004 Sulfate + 0.00160004 Zn2+ + 0.00160004 Pyridoxal phosphate + 0.00160004 Riboflavin + 0.00160004 S-Adenosyl-L-methionine + 0.00160004 10-Formyltetrahydrofolate + 0.00160004 Tetrahydrofolate + 0.00160004 5-Methyltetrahydrofolate + 0.00160004 GSH + 0.00160004 Heme + 0.00160004 Siroheme + 0.00160004 Spermidine + 0.00160004 Putrescine + 0.00160004 TPP + 0.00160004 Ubiquinone-8 + 0.00160004 2-Demethylmenaquinone 8 + 0.00160004 Menaquinone 8 + 0.00160004 Calomide + 0.0248035 Stearoylcardiolipin (B. subtilis) + 0.0248035 Phosphatidylglycerol dioctadecanoyl + 0.0248035 phosphatidylethanolamine dioctadecanoyl + 0.0320793 Lauroyl-KDO2-lipid IV(A) + 0.0320793 Bactoprenyl diphosphate + 0.0320793 Peptidoglycan polymer (n subunits) + 40 ATP + 40 H2O => 0.00160004 apo-ACP + 39.9984 Phosphate + 0.00160004 Dimethylbenzimidazole + 0.00160004 Cobinamide + 0.0320793 Peptidoglycan polymer (n-1 subunits) + 40 ADP + 40 H+ + Biomass  (cytosol)

32. Peptidoglycan subunit synthesis (rxn10199_c0)
   Undecaprenyl-diphospho-N-acetylmuramoyl--N-acetylglucosamine-L-ala-D-glu-meso-2-6-diaminopimeloyl-D-ala-D-ala + Peptidoglycan polymer (n-1 subunits) <=> Bactoprenyl diphosphate + Peptidoglycan polymer (n subunits)  (cytosol)
   Genes: BI_S3_assembly.RAST.CDS.1517 or BI_S3_assembly.RAST.CDS.3266

33. Lysophospholipase L1 (2-acylglycerophosphotidate, n-C14:1) (periplasm) (rxn08798_c0), EC 3.1.1.5
   H2O + 1-tetradec-7-enoyl-sn-glycerol 3-phosphate => 2 H+ + Glycerol-3-phosphate + tetradecenoate  (cytosol)
   Genes: BI_S3_assembly.RAST.CDS.4260 or BI_S3_assembly.RAST.CDS.4260_mRNA

34. Phosphatidylglycerol synthase (n-C16:0) (rxn09111_c0), EC 2.7.8.5
   Glycerol-3-phosphate + CDP-1,2-dihexadecanoylglycerol <=> CMP + Phosphatidylglycerophosphate dihexadecanoyl  (cytosol)
   Genes: BI_S3_assembly.RAST.CDS.2643 or BI_S3_assembly.RAST.CDS.2643_mRNA

35. phosphatidylglycerol phosphate phosphatase (n-C16:0) (rxn09104_c0), EC 3.1.3.27
   H2O + Phosphatidylglycerophosphate dihexadecanoyl => Phosphate + H+ + Phosphatidylglycerol dihexadecanoyl  (cytosol)
   Genes: (BI_S3_assembly.RAST.CDS.76 or BI_S3_assembly.RAST.CDS.76_mRNA) or (BI_S3_assembly.RAST.CDS.2846 or BI_S3_assembly.RAST.CDS.2846_mRNA)

36. apolipoprotein N-acyltransferase (phosphatidylglycerol, periplasm) (rxn08120_c0)
   applipoprotein + Phosphatidylglycerol dihexadecanoyl <=> H+ + Lipoprotein + 2-Acyl-sn-glycero-3-phosphoglycerol hexadecanoyl  (cytosol)
   Genes: BI_S3_assembly.RAST.CDS.405

37. apolipoprotein N-acyltransferase (phosphatidylethanolamine, periplasm) (rxn08119_c0)
   applipoprotein + phosphatidylethanolamine dihexadecanoyl <=> H+ + Lipoprotein + 2-Acyl-sn-glycero-3-phosphoethanolamine (n-C16:0)  (cytosol)
   Genes: BI_S3_assembly.RAST.CDS.405

38. 2-acyl-glycerophospho-ethanolamine acyltransferase (n-C16:0) (rxn07949_c0), EC 2.3.1.40
   ATP + Palmitate + 2-Acyl-sn-glycero-3-phosphoethanolamine (n-C16:0) => PPi + AMP + H+ + phosphatidylethanolamine dihexadecanoyl  (cytosol)
   Genes: BI_S3_assembly.RAST.CDS.3341 or BI_S3_assembly.RAST.CDS.3341

39. 2-acyl-glycerophospho-glycerol acyltransferase (n-C16:0) (rxn07963_c0), EC 2.3.1.40
   ATP + Palmitate + 2-Acyl-sn-glycero-3-phosphoglycerol hexadecanoyl => PPi + AMP + H+ + Phosphatidylglycerol dihexadecanoyl  (cytosol)
   Genes: BI_S3_assembly.RAST.CDS.3341 or BI_S3_assembly.RAST.CDS.3341

40. Lysophospholipase L2 (2-acylglycerophosphoglycerol, n-C16:0) (rxn08848_c0), EC 3.1.1.5
   H2O + 2-Acyl-sn-glycero-3-phosphoglycerol hexadecanoyl <=> H+ + Palmitate + Glycerophosphoglycerol  (cytosol)
   Genes: BI_S3_assembly.RAST.CDS.4260 or BI_S3_assembly.RAST.CDS.4260_mRNA

41. Lysophospholipase L2 (2-acylglycerophosphotidate, n-C16:0) (rxn08820_c0), EC 3.1.1.5
   H2O + 2-hexadecanoyl-sn-glycerol 3-phosphate <=> 2 H+ + Glycerol-3-phosphate + Palmitate  (cytosol)
   Genes: BI_S3_assembly.RAST.CDS.4260 or BI_S3_assembly.RAST.CDS.4260_mRNA

42. Phosphatidylglycerol synthase (n-C18:1) (rxn09114_c0), EC 2.7.8.5
   Glycerol-3-phosphate + CDP-1,2-dioctadec-11-enoylglycerol <=> CMP + Phosphatidylglycerophosphate dioctadec-11-enoyl  (cytosol)
   Genes: BI_S3_assembly.RAST.CDS.2643 or BI_S3_assembly.RAST.CDS.2643_mRNA

43. phosphatidylglycerol phosphate phosphatase (n-C18:1) (rxn09107_c0), EC 3.1.3.27
   H2O + Phosphatidylglycerophosphate dioctadec-11-enoyl => Phosphate + H+ + Phosphatidylglycerol dioctadec-11-enoyl  (cytosol)
   Genes: (BI_S3_assembly.RAST.CDS.76 or BI_S3_assembly.RAST.CDS.76_mRNA) or (BI_S3_assembly.RAST.CDS.2846 or BI_S3_assembly.RAST.CDS.2846_mRNA)

44. Lysophospholipase L2 (2-acylglycerophosphotidate, n-C18:0) (rxn08822_c0), EC 3.1.1.5
   H2O + 2-octadecanoyl-sn-glycerol 3-phosphate <=> 2 H+ + Glycerol-3-phosphate + ocdca  (cytosol)
   Genes: BI_S3_assembly.RAST.CDS.4260 or BI_S3_assembly.RAST.CDS.4260_mRNA

45. isopentadecanoyl-glycerol-3-phosphate O-acyltransferase (rxn10208_c0), EC 2.3.1.15
   Glycerol-3-phosphate + fa3coa => CoA + 1-isopentadecanoyl-sn-glycerol 3-phosphate  (cytosol)
   Genes: BI_S3_assembly.RAST.CDS.3776 or BI_S3_assembly.RAST.CDS.3776_mRNA

46. Lysophospholipase L1 (2-acylglycerophosphotidate, n-C18:0) (periplasm) (rxn08801_c0), EC 3.1.1.5
   H2O + 1-octadecanoyl-sn-glycerol 3-phosphate <=> H+ + Glycerol-3-phosphate + ocdca  (cytosol)
   Genes: BI_S3_assembly.RAST.CDS.4260 or BI_S3_assembly.RAST.CDS.4260_mRNA

47. isohexadecanoyl-CDPdiacylglycerol:sn-glycerol-3-phosphate 3-phosphatidyltransferase (rxn10264_c0), EC 2.7.8.5
   Glycerol-3-phosphate + CDP-1,2-diisohexadecanoylglycerol <=> CMP + Diisohexadecanoylphosphatidylglycerophosphate  (cytosol)
   Genes: BI_S3_assembly.RAST.CDS.2643 or BI_S3_assembly.RAST.CDS.2643_mRNA

48. isohexadecanoyl-Phosphatidylglycerophosphate phosphohydrolase (rxn10270_c0), EC 3.1.3.27
   H2O + Diisohexadecanoylphosphatidylglycerophosphate => Phosphate + H+ + Diisohexadecanoylphosphatidylglycerol  (cytosol)
   Genes: (BI_S3_assembly.RAST.CDS.76 or BI_S3_assembly.RAST.CDS.76_mRNA) or (BI_S3_assembly.RAST.CDS.2846 or BI_S3_assembly.RAST.CDS.2846_mRNA)

49. Lysophospholipase L2 (2-acylglycerophosphotidate, n-C16:1) (rxn08821_c0), EC 3.1.1.5
   H2O + 2-hexadec-9-enoyl-sn-glycerol 3-phosphate <=> 2 H+ + Glycerol-3-phosphate + hexadecenoate  (cytosol)
   Genes: BI_S3_assembly.RAST.CDS.4260 or BI_S3_assembly.RAST.CDS.4260_mRNA

50. glycerol-3-phosphate dehydrogenase (menaquinone-8) (rxn08557_c0), EC 1.1.99.5
   Glycerol-3-phosphate + Menaquinone 8 => Glycerone-phosphate + Menaquinol 8  (cytosol)
   Genes: (BI_S3_assembly.RAST.CDS.1541 or BI_S3_assembly.RAST.CDS.1541_mRNA) or ((BI_S3_assembly.RAST.CDS.2351 or BI_S3_assembly.RAST.CDS.2351_mRNA) and (BI_S3_assembly.RAST.CDS.2350 or BI_S3_assembly.RAST.CDS.2350_mRNA))

51. fumarate reductase (rxn08527_c0), EC 1.3.99.1
   Fumarate + Menaquinol 8 <=> Succinate + Menaquinone 8  (cytosol)
   Genes: ((BI_S3_assembly.RAST.CDS.450 or BI_S3_assembly.RAST.CDS.450_mRNA) and (BI_S3_assembly.RAST.CDS.449 or BI_S3_assembly.RAST.CDS.449_mRNA) and (BI_S3_assembly.RAST.CDS.451 or BI_S3_assembly.RAST.CDS.451_mRNA) and (BI_S3_assembly.RAST.CDS.448 or BI_S3_assembly.RAST.CDS.448_mRNA)) or ((BI_S3_assembly.RAST.CDS.3874 or BI_S3_assembly.RAST.CDS.3874_mRNA) and (BI_S3_assembly.RAST.CDS.3872 or BI_S3_assembly.RAST.CDS.3872_mRNA) and (BI_S3_assembly.RAST.CDS.3871 or BI_S3_assembly.RAST.CDS.3871_mRNA))

52. protoporphyrinogen oxidase (anaerobic) (rxn09180_c0), EC 1.3.3.4
   3 Fumarate + ProtoporphyrinogenIX <=> 3 Succinate + Protoporphyrin  (cytosol)
   Genes: (BI_S3_assembly.RAST.CDS.4284 or BI_S3_assembly.RAST.CDS.4284_mRNA) or BI_S3_assembly.RAST.CDS.4284

53. fumarate reductase (rxn08528_c0), EC 1.3.99.1
   Fumarate + 2-Demethylmenaquinol 8 <=> Succinate + 2-Demethylmenaquinone 8  (cytosol)
   Genes: ((BI_S3_assembly.RAST.CDS.450 or BI_S3_assembly.RAST.CDS.450_mRNA) and (BI_S3_assembly.RAST.CDS.449 or BI_S3_assembly.RAST.CDS.449_mRNA) and (BI_S3_assembly.RAST.CDS.451 or BI_S3_assembly.RAST.CDS.451_mRNA) and (BI_S3_assembly.RAST.CDS.448 or BI_S3_assembly.RAST.CDS.448_mRNA)) or ((BI_S3_assembly.RAST.CDS.3874 or BI_S3_assembly.RAST.CDS.3874_mRNA) and (BI_S3_assembly.RAST.CDS.3872 or BI_S3_assembly.RAST.CDS.3872_mRNA) and (BI_S3_assembly.RAST.CDS.3871 or BI_S3_assembly.RAST.CDS.3871_mRNA))

54. O-Succinyl-L-homoserine succinate-lyase (adding cysteine) (rxn01816_c0), EC 2.5.1.48
   Succinate + H+ + Cystathionine <=> L-Cysteine + O-Succinyl-L-homoserine  (cytosol)
   Genes: BI_S3_assembly.RAST.CDS.4012 or BI_S3_assembly.RAST.CDS.4012_mRNA

55. Gly-Cys aminopeptidase (rxn12844_c0), EC 3.4.11.2
   H2O + Gly-Cys <=> Glycine + L-Cysteine  (cytosol)
   Genes: (BI_S3_assembly.RAST.CDS.1076 or BI_S3_assembly.RAST.CDS.1076_mRNA or BI_S3_assembly.RAST.CDS.3282 or BI_S3_assembly.RAST.CDS.3282_mRNA) or (BI_S3_assembly.RAST.CDS.3661 or BI_S3_assembly.RAST.CDS.3661_mRNA or BI_S3_assembly.RAST.CDS.3984 or BI_S3_assembly.RAST.CDS.3984_mRNA) or (BI_S3_assembly.RAST.CDS.361 or BI_S3_assembly.RAST.CDS.361_mRNA) or (BI_S3_assembly.RAST.CDS.740 or BI_S3_assembly.RAST.CDS.740_mRNA) or (BI_S3_assembly.RAST.CDS.1361 or BI_S3_assembly.RAST.CDS.3766 or BI_S3_assembly.RAST.CDS.573) or (BI_S3_assembly.RAST.CDS.3613 or BI_S3_assembly.RAST.CDS.3613_mRNA) or (BI_S3_assembly.RAST.CDS.1361 or BI_S3_assembly.RAST.CDS.3766 or BI_S3_assembly.RAST.CDS.573)

56. aminopeptidase (rxn12637_c0), EC 3.4.13.18
   H2O + gly-asp-L <=> Glycine + L-Aspartate  (cytosol)
   Genes: (BI_S3_assembly.RAST.CDS.1076 or BI_S3_assembly.RAST.CDS.1076_mRNA or BI_S3_assembly.RAST.CDS.3282 or BI_S3_assembly.RAST.CDS.3282_mRNA) or (BI_S3_assembly.RAST.CDS.3661 or BI_S3_assembly.RAST.CDS.3661_mRNA or BI_S3_assembly.RAST.CDS.3984 or BI_S3_assembly.RAST.CDS.3984_mRNA) or (BI_S3_assembly.RAST.CDS.361 or BI_S3_assembly.RAST.CDS.361_mRNA) or (BI_S3_assembly.RAST.CDS.740 or BI_S3_assembly.RAST.CDS.740_mRNA) or (BI_S3_assembly.RAST.CDS.1361 or BI_S3_assembly.RAST.CDS.3766 or BI_S3_assembly.RAST.CDS.573) or (BI_S3_assembly.RAST.CDS.3613 or BI_S3_assembly.RAST.CDS.3613_mRNA) or (BI_S3_assembly.RAST.CDS.1361 or BI_S3_assembly.RAST.CDS.3766 or BI_S3_assembly.RAST.CDS.573)

57. Gly-Phe aminopeptidase (rxn12846_c0), EC 3.4.11.2
   H2O + Gly-Phe <=> Glycine + L-Phenylalanine  (cytosol)
   Genes: (BI_S3_assembly.RAST.CDS.1076 or BI_S3_assembly.RAST.CDS.1076_mRNA or BI_S3_assembly.RAST.CDS.3282 or BI_S3_assembly.RAST.CDS.3282_mRNA) or (BI_S3_assembly.RAST.CDS.3661 or BI_S3_assembly.RAST.CDS.3661_mRNA or BI_S3_assembly.RAST.CDS.3984 or BI_S3_assembly.RAST.CDS.3984_mRNA) or (BI_S3_assembly.RAST.CDS.361 or BI_S3_assembly.RAST.CDS.361_mRNA) or (BI_S3_assembly.RAST.CDS.740 or BI_S3_assembly.RAST.CDS.740_mRNA) or (BI_S3_assembly.RAST.CDS.1361 or BI_S3_assembly.RAST.CDS.3766 or BI_S3_assembly.RAST.CDS.573) or (BI_S3_assembly.RAST.CDS.3613 or BI_S3_assembly.RAST.CDS.3613_mRNA) or (BI_S3_assembly.RAST.CDS.1361 or BI_S3_assembly.RAST.CDS.3766 or BI_S3_assembly.RAST.CDS.573)

58. aminopeptidase (rxn12641_c0), EC 3.4.13.18
   H2O + L-alanylglycine <=> Glycine + L-Alanine  (cytosol)
   Genes: (BI_S3_assembly.RAST.CDS.1076 or BI_S3_assembly.RAST.CDS.1076_mRNA or BI_S3_assembly.RAST.CDS.3282 or BI_S3_assembly.RAST.CDS.3282_mRNA) or (BI_S3_assembly.RAST.CDS.3661 or BI_S3_assembly.RAST.CDS.3661_mRNA or BI_S3_assembly.RAST.CDS.3984 or BI_S3_assembly.RAST.CDS.3984_mRNA) or (BI_S3_assembly.RAST.CDS.361 or BI_S3_assembly.RAST.CDS.361_mRNA) or (BI_S3_assembly.RAST.CDS.740 or BI_S3_assembly.RAST.CDS.740_mRNA) or (BI_S3_assembly.RAST.CDS.1361 or BI_S3_assembly.RAST.CDS.3766 or BI_S3_assembly.RAST.CDS.573) or (BI_S3_assembly.RAST.CDS.3613 or BI_S3_assembly.RAST.CDS.3613_mRNA) or (BI_S3_assembly.RAST.CDS.1361 or BI_S3_assembly.RAST.CDS.3766 or BI_S3_assembly.RAST.CDS.573)

59. Gly-Try aminopeptidase (rxn12847_c0), EC 3.4.11.2
   H2O + Gly-Tyr <=> Glycine + L-Tyrosine  (cytosol)
   Genes: (BI_S3_assembly.RAST.CDS.1076 or BI_S3_assembly.RAST.CDS.1076_mRNA or BI_S3_assembly.RAST.CDS.3282 or BI_S3_assembly.RAST.CDS.3282_mRNA) or (BI_S3_assembly.RAST.CDS.3661 or BI_S3_assembly.RAST.CDS.3661_mRNA or BI_S3_assembly.RAST.CDS.3984 or BI_S3_assembly.RAST.CDS.3984_mRNA) or (BI_S3_assembly.RAST.CDS.361 or BI_S3_assembly.RAST.CDS.361_mRNA) or (BI_S3_assembly.RAST.CDS.740 or BI_S3_assembly.RAST.CDS.740_mRNA) or (BI_S3_assembly.RAST.CDS.1361 or BI_S3_assembly.RAST.CDS.3766 or BI_S3_assembly.RAST.CDS.573) or (BI_S3_assembly.RAST.CDS.3613 or BI_S3_assembly.RAST.CDS.3613_mRNA) or (BI_S3_assembly.RAST.CDS.1361 or BI_S3_assembly.RAST.CDS.3766 or BI_S3_assembly.RAST.CDS.573)

60. aminopeptidase (rxn12646_c0), EC 3.4.13.18
   H2O + Gly-Gln <=> Glycine + L-Glutamine  (cytosol)
   Genes: (BI_S3_assembly.RAST.CDS.1076 or BI_S3_assembly.RAST.CDS.1076_mRNA or BI_S3_assembly.RAST.CDS.3282 or BI_S3_assembly.RAST.CDS.3282_mRNA) or (BI_S3_assembly.RAST.CDS.3661 or BI_S3_assembly.RAST.CDS.3661_mRNA or BI_S3_assembly.RAST.CDS.3984 or BI_S3_assembly.RAST.CDS.3984_mRNA) or (BI_S3_assembly.RAST.CDS.361 or BI_S3_assembly.RAST.CDS.361_mRNA) or (BI_S3_assembly.RAST.CDS.740 or BI_S3_assembly.RAST.CDS.740_mRNA) or (BI_S3_assembly.RAST.CDS.1361 or BI_S3_assembly.RAST.CDS.3766 or BI_S3_assembly.RAST.CDS.573) or (BI_S3_assembly.RAST.CDS.3613 or BI_S3_assembly.RAST.CDS.3613_mRNA) or (BI_S3_assembly.RAST.CDS.1361 or BI_S3_assembly.RAST.CDS.3766 or BI_S3_assembly.RAST.CDS.573)

61. methionyl aminopeptidase (rxn12634_c0)
   H2O + gly-glu-L <=> L-Glutamate + Glycine  (cytosol)
   Genes: (BI_S3_assembly.RAST.CDS.1076 or BI_S3_assembly.RAST.CDS.1076_mRNA or BI_S3_assembly.RAST.CDS.3282 or BI_S3_assembly.RAST.CDS.3282_mRNA) or (BI_S3_assembly.RAST.CDS.3661 or BI_S3_assembly.RAST.CDS.3661_mRNA or BI_S3_assembly.RAST.CDS.3984 or BI_S3_assembly.RAST.CDS.3984_mRNA) or (BI_S3_assembly.RAST.CDS.361 or BI_S3_assembly.RAST.CDS.361_mRNA) or (BI_S3_assembly.RAST.CDS.740 or BI_S3_assembly.RAST.CDS.740_mRNA) or (BI_S3_assembly.RAST.CDS.1361 or BI_S3_assembly.RAST.CDS.3766 or BI_S3_assembly.RAST.CDS.573) or (BI_S3_assembly.RAST.CDS.3613 or BI_S3_assembly.RAST.CDS.3613_mRNA) or (BI_S3_assembly.RAST.CDS.1361 or BI_S3_assembly.RAST.CDS.3766 or BI_S3_assembly.RAST.CDS.573)

62. 10-Formyltetrahydrofolate:L-glutamate ligase (ADP-forming) (rxn01210_c0), EC 6.3.2.12, 6.3.2.17
   ATP + L-Glutamate + 10-Formyltetrahydrofolate => ADP + Phosphate + H+ + 10-Formyl-THF-L-glutamate  (cytosol)
   Genes: BI_S3_assembly.RAST.CDS.4317 and BI_S3_assembly.RAST.CDS.4317

63. Protein synthesis (B. subtilis) (rxn05296_c0)
   0.388589 L-Glutamate + 27.685 H2O + 35.595 ATP + 0.904338 Glycine + 0.759012 L-Alanine + 0.506271 L-Lysine + 0.356206 L-Aspartate + 0.437557 L-Arginine + 0.388589 L-Glutamine + 0.318295 L-Serine + 0.226677 L-Methionine + 0.0837204 L-Tryptophan + 0.274066 L-Phenylalanine + 0.21404 L-Tyrosine + 0.135058 L-Cysteine + 0.665814 L-Leucine + 0.140587 L-Histidine + 0.326983 L-Proline + 0.356206 L-Asparagine + 0.624744 L-Valine + 0.374372 L-Threonine + 0.428869 L-Isoleucine => Protein + 35.595 ADP + 35.595 Phosphate + 35.595 H+  (cytosol)
   Genes: (BI_S3_assembly.RAST.CDS.3625 or BI_S3_assembly.RAST.CDS.3625_mRNA) and (BI_S3_assembly.RAST.CDS.1453 or BI_S3_assembly.RAST.CDS.1453_mRNA) and (BI_S3_assembly.RAST.CDS.1469 or BI_S3_assembly.RAST.CDS.1469_mRNA) and (BI_S3_assembly.RAST.CDS.1919 or BI_S3_assembly.RAST.CDS.1919_mRNA) and (BI_S3_assembly.RAST.CDS.1455 or BI_S3_assembly.RAST.CDS.1455_mRNA) and BI_S3_assembly.RAST.CDS.1456 and (BI_S3_assembly.RAST.CDS.1460 or BI_S3_assembly.RAST.CDS.1460_mRNA) and BI_S3_assembly.RAST.CDS.1746 and (BI_S3_assembly.RAST.CDS.4387 or BI_S3_assembly.RAST.CDS.4387_mRNA) and (BI_S3_assembly.RAST.CDS.1458 or BI_S3_assembly.RAST.CDS.1458_mRNA) and (BI_S3_assembly.RAST.CDS.1447 or BI_S3_assembly.RAST.CDS.1447_mRNA) and (BI_S3_assembly.RAST.CDS.3142 or BI_S3_assembly.RAST.CDS.3142_mRNA) and (BI_S3_assembly.RAST.CDS.1446 or BI_S3_assembly.RAST.CDS.1446_mRNA) and BI_S3_assembly.RAST.CDS.1445 and (BI_S3_assembly.RAST.CDS.2698 or BI_S3_assembly.RAST.CDS.2698_mRNA) and BI_S3_assembly.RAST.CDS.3913 and (BI_S3_assembly.RAST.CDS.1468 or BI_S3_assembly.RAST.CDS.1468_mRNA) and (BI_S3_assembly.RAST.CDS.1505 or BI_S3_assembly.RAST.CDS.1505_mRNA or BI_S3_assembly.RAST.CDS.2844 or BI_S3_assembly.RAST.CDS.2844_mRNA) and (BI_S3_assembly.RAST.CDS.3453 or BI_S3_assembly.RAST.CDS.3453_mRNA) and (BI_S3_assembly.RAST.CDS.140 or BI_S3_assembly.RAST.CDS.1448) and (BI_S3_assembly.RAST.CDS.2443 or BI_S3_assembly.RAST.CDS.2443_mRNA) and (BI_S3_assembly.RAST.CDS.1477 or BI_S3_assembly.RAST.CDS.1477_mRNA) and (BI_S3_assembly.RAST.CDS.2152 or BI_S3_assembly.RAST.CDS.2152_mRNA) and (BI_S3_assembly.RAST.CDS.1831 or BI_S3_assembly.RAST.CDS.1831_mRNA) and (BI_S3_assembly.RAST.CDS.399 or BI_S3_assembly.RAST.CDS.399_mRNA) and (BI_S3_assembly.RAST.CDS.1476 or BI_S3_assembly.RAST.CDS.1476_mRNA) and (BI_S3_assembly.RAST.CDS.2377 or BI_S3_assembly.RAST.CDS.2377_mRNA) and (BI_S3_assembly.RAST.CDS.3719 or BI_S3_assembly.RAST.CDS.3719_mRNA) and (BI_S3_assembly.RAST.CDS.207 or BI_S3_assembly.RAST.CDS.207_mRNA) and (BI_S3_assembly.RAST.CDS.3526 or BI_S3_assembly.RAST.CDS.3526_mRNA) and (BI_S3_assembly.RAST.CDS.4388 or BI_S3_assembly.RAST.CDS.4388_mRNA) and (BI_S3_assembly.RAST.CDS.1918 or BI_S3_assembly.RAST.CDS.1918_mRNA) and (BI_S3_assembly.RAST.CDS.1465 or BI_S3_assembly.RAST.CDS.1465_mRNA) and (BI_S3_assembly.RAST.CDS.1232 or BI_S3_assembly.RAST.CDS.1232_mRNA) and (BI_S3_assembly.RAST.CDS.2689 or BI_S3_assembly.RAST.CDS.2689_mRNA) and (BI_S3_assembly.RAST.CDS.1436 or BI_S3_assembly.RAST.CDS.1436_mRNA) and (BI_S3_assembly.RAST.CDS.3283 or BI_S3_assembly.RAST.CDS.3283_mRNA) and (BI_S3_assembly.RAST.CDS.1443 or BI_S3_assembly.RAST.CDS.1443_mRNA) and (BI_S3_assembly.RAST.CDS.1463 or BI_S3_assembly.RAST.CDS.1463_mRNA) and (BI_S3_assembly.RAST.CDS.1450 or BI_S3_assembly.RAST.CDS.1450_mRNA) and (BI_S3_assembly.RAST.CDS.1975 or BI_S3_assembly.RAST.CDS.1975_mRNA) and (BI_S3_assembly.RAST.CDS.653 or BI_S3_assembly.RAST.CDS.653_mRNA) and (BI_S3_assembly.RAST.CDS.3302 or BI_S3_assembly.RAST.CDS.3302_mRNA) and BI_S3_assembly.RAST.CDS.881 and (BI_S3_assembly.RAST.CDS.1457 or BI_S3_assembly.RAST.CDS.1457_mRNA) and (BI_S3_assembly.RAST.CDS.3523 or BI_S3_assembly.RAST.CDS.3523_mRNA) and (BI_S3_assembly.RAST.CDS.4389 or BI_S3_assembly.RAST.CDS.4389_mRNA) and (BI_S3_assembly.RAST.CDS.738 or BI_S3_assembly.RAST.CDS.738_mRNA) and (BI_S3_assembly.RAST.CDS.1470 or BI_S3_assembly.RAST.CDS.1470_mRNA) and (BI_S3_assembly.RAST.CDS.139 or BI_S3_assembly.RAST.CDS.4014) and (BI_S3_assembly.RAST.CDS.1461 or BI_S3_assembly.RAST.CDS.1461_mRNA) and (BI_S3_assembly.RAST.CDS.1133 or BI_S3_assembly.RAST.CDS.1133_mRNA) and (BI_S3_assembly.RAST.CDS.4390 or BI_S3_assembly.RAST.CDS.4390_mRNA) and (BI_S3_assembly.RAST.CDS.3982 or BI_S3_assembly.RAST.CDS.3982_mRNA) and (BI_S3_assembly.RAST.CDS.1231 or BI_S3_assembly.RAST.CDS.1231_mRNA) and (BI_S3_assembly.RAST.CDS.1954 or BI_S3_assembly.RAST.CDS.1954_mRNA) and (BI_S3_assembly.RAST.CDS.1454 or BI_S3_assembly.RAST.CDS.1454_mRNA) and (BI_S3_assembly.RAST.CDS.3914 or BI_S3_assembly.RAST.CDS.3914_mRNA) and (BI_S3_assembly.RAST.CDS.1451 or BI_S3_assembly.RAST.CDS.1451_mRNA) and (BI_S3_assembly.RAST.CDS.3140 or BI_S3_assembly.RAST.CDS.3140_mRNA) and (BI_S3_assembly.RAST.CDS.1230 or BI_S3_assembly.RAST.CDS.1230_mRNA) and (BI_S3_assembly.RAST.CDS.1233 or BI_S3_assembly.RAST.CDS.1233_mRNA) and (BI_S3_assembly.RAST.CDS.1459 or BI_S3_assembly.RAST.CDS.1459_mRNA) and (BI_S3_assembly.RAST.CDS.1235 or BI_S3_assembly.RAST.CDS.1235_mRNA) and (BI_S3_assembly.RAST.CDS.1467 or BI_S3_assembly.RAST.CDS.1467_mRNA) and (BI_S3_assembly.RAST.CDS.1466 or BI_S3_assembly.RAST.CDS.1466_mRNA) and (BI_S3_assembly.RAST.CDS.1462 or BI_S3_assembly.RAST.CDS.1462_mRNA) and BI_S3_assembly.RAST.CDS.1745 and (BI_S3_assembly.RAST.CDS.1683 or BI_S3_assembly.RAST.CDS.1683_mRNA) and (BI_S3_assembly.RAST.CDS.1953 or BI_S3_assembly.RAST.CDS.1953_mRNA) and (BI_S3_assembly.RAST.CDS.2328 or BI_S3_assembly.RAST.CDS.2328_mRNA) and (BI_S3_assembly.RAST.CDS.3911 or BI_S3_assembly.RAST.CDS.3911_mRNA) and (BI_S3_assembly.RAST.CDS.1452 or BI_S3_assembly.RAST.CDS.1452_mRNA) and (BI_S3_assembly.RAST.CDS.1682 or BI_S3_assembly.RAST.CDS.1682_mRNA) and (BI_S3_assembly.RAST.CDS.1464 or BI_S3_assembly.RAST.CDS.1464_mRNA)

64. methionyl aminopeptidase (rxn12640_c0)
   H2O + ala-L-glu-L <=> L-Glutamate + L-Alanine  (cytosol)
   Genes: (BI_S3_assembly.RAST.CDS.1076 or BI_S3_assembly.RAST.CDS.1076_mRNA or BI_S3_assembly.RAST.CDS.3282 or BI_S3_assembly.RAST.CDS.3282_mRNA) or (BI_S3_assembly.RAST.CDS.3661 or BI_S3_assembly.RAST.CDS.3661_mRNA or BI_S3_assembly.RAST.CDS.3984 or BI_S3_assembly.RAST.CDS.3984_mRNA) or (BI_S3_assembly.RAST.CDS.361 or BI_S3_assembly.RAST.CDS.361_mRNA) or (BI_S3_assembly.RAST.CDS.740 or BI_S3_assembly.RAST.CDS.740_mRNA) or (BI_S3_assembly.RAST.CDS.1361 or BI_S3_assembly.RAST.CDS.3766 or BI_S3_assembly.RAST.CDS.573) or (BI_S3_assembly.RAST.CDS.3613 or BI_S3_assembly.RAST.CDS.3613_mRNA) or (BI_S3_assembly.RAST.CDS.1361 or BI_S3_assembly.RAST.CDS.3766 or BI_S3_assembly.RAST.CDS.573)

65. gamma glutamyltranspeptidase family protein (rxn02792_c0), EC 2.3.2.2
   L-Glutamate + H+ + L-3-Cyanoalanine => H2O + CO2 + gamma-Glutamyl-3-aminopropiononitrile  (cytosol)
   Genes: BI_S3_assembly.RAST.CDS.1557 or BI_S3_assembly.RAST.CDS.4181

66. methionyl aminopeptidase (rxn12644_c0)
   H2O + ala-L-Thr-L <=> L-Alanine + L-Threonine  (cytosol)
   Genes: (BI_S3_assembly.RAST.CDS.1076 or BI_S3_assembly.RAST.CDS.1076_mRNA or BI_S3_assembly.RAST.CDS.3282 or BI_S3_assembly.RAST.CDS.3282_mRNA) or (BI_S3_assembly.RAST.CDS.3661 or BI_S3_assembly.RAST.CDS.3661_mRNA or BI_S3_assembly.RAST.CDS.3984 or BI_S3_assembly.RAST.CDS.3984_mRNA) or (BI_S3_assembly.RAST.CDS.361 or BI_S3_assembly.RAST.CDS.361_mRNA) or (BI_S3_assembly.RAST.CDS.740 or BI_S3_assembly.RAST.CDS.740_mRNA) or (BI_S3_assembly.RAST.CDS.1361 or BI_S3_assembly.RAST.CDS.3766 or BI_S3_assembly.RAST.CDS.573) or (BI_S3_assembly.RAST.CDS.3613 or BI_S3_assembly.RAST.CDS.3613_mRNA) or (BI_S3_assembly.RAST.CDS.1361 or BI_S3_assembly.RAST.CDS.3766 or BI_S3_assembly.RAST.CDS.573)

67. aminopeptidase (rxn12639_c0), EC 3.4.13.18
   H2O + Ala-Gln <=> L-Alanine + L-Glutamine  (cytosol)
   Genes: (BI_S3_assembly.RAST.CDS.3661 or BI_S3_assembly.RAST.CDS.3661_mRNA or BI_S3_assembly.RAST.CDS.3984 or BI_S3_assembly.RAST.CDS.3984_mRNA) or (BI_S3_assembly.RAST.CDS.361 or BI_S3_assembly.RAST.CDS.361_mRNA) or (BI_S3_assembly.RAST.CDS.740 or BI_S3_assembly.RAST.CDS.740_mRNA) or (BI_S3_assembly.RAST.CDS.3613 or BI_S3_assembly.RAST.CDS.3613_mRNA)

68. aminopeptidase (rxn12633_c0), EC 3.4.13.18
   H2O + ala-L-asp-L <=> L-Alanine + L-Aspartate  (cytosol)
   Genes: (BI_S3_assembly.RAST.CDS.1076 or BI_S3_assembly.RAST.CDS.1076_mRNA or BI_S3_assembly.RAST.CDS.3282 or BI_S3_assembly.RAST.CDS.3282_mRNA) or (BI_S3_assembly.RAST.CDS.3661 or BI_S3_assembly.RAST.CDS.3661_mRNA or BI_S3_assembly.RAST.CDS.3984 or BI_S3_assembly.RAST.CDS.3984_mRNA) or (BI_S3_assembly.RAST.CDS.361 or BI_S3_assembly.RAST.CDS.361_mRNA) or (BI_S3_assembly.RAST.CDS.740 or BI_S3_assembly.RAST.CDS.740_mRNA) or (BI_S3_assembly.RAST.CDS.1361 or BI_S3_assembly.RAST.CDS.3766 or BI_S3_assembly.RAST.CDS.573) or (BI_S3_assembly.RAST.CDS.3613 or BI_S3_assembly.RAST.CDS.3613_mRNA) or (BI_S3_assembly.RAST.CDS.1361 or BI_S3_assembly.RAST.CDS.3766 or BI_S3_assembly.RAST.CDS.573)